output_orthofinder_from_HS (PaulineGHG/aucomana): inosine-5'-phosphate biosynthesis I
Organism: an organism or community that the file does not name
4 reactions and 3 genes.

1. phosphoribosylaminoimidazolecarboxamide formyltransferase/IMP cyclohydrolase
   IMP + H2O <-> 5-formamido-1-(5-phospho-D-ribosyl)-imidazole-4-carboxamide  (cytosol)
   Genes: EC042_4373

2. phosphoribosylaminoimidazolecarboxamide formyltransferase/IMP cyclohydrolase
   an N10-formyltetrahydrofolate + 5-amino-1-(5-phospho-D-ribosyl)imidazole-4-carboxamide <-> a tetrahydrofolate + 5-formamido-1-(5-phospho-D-ribosyl)-imidazole-4-carboxamide  (cytosol)
   Genes: EC042_4373

3. phosphoribosylaminoimidazole-succinocarboxamide synthase
   ATP + L-aspartate + 5-amino-1-(5-phospho-D-ribosyl)imidazole-4-carboxylate -> H+ + ADP + phosphate + 5'-phosphoribosyl-4-(N-succinocarboxamide)-5-aminoimidazole  (cytosol)
   Genes: EC042_2677

4. adenylosuccinate lyase
   5'-phosphoribosyl-4-(N-succinocarboxamide)-5-aminoimidazole <-> 5-amino-1-(5-phospho-D-ribosyl)imidazole-4-carboxamide + fumarate  (cytosol)
   Genes: EC042_1202